L-idonate degradation in Limnohabitans sp. 2KL-3
Subsystem of 1100700.0 (lanl/friendlyNets), a genome-scale metabolic model of Limnohabitans sp. 2KL-3. It holds 3 reactions and 2 genes.
The model file names no subsystems; reactions are grouped by the subsystem or pathway that their identifiers have in BiGG, VMH, KEGG or MetaCyc, so a group may be only a fragment of its pathway.

reaction | equation | compartment | EC | gene rule | PMID
D-Gluconate:NADP+ 5-oxidoreductase | NADP + GLCN ⇌ 5-Dehydrogluconate + NADPH + H+ | cytosol | 1.1.1.69 | WP_089954338.1 | -
L-Idonate:NADP oxidoreductase | L-Idonate + NADP ⇌ NADPH + H+ + 5-Dehydrogluconate | cytosol | 1.1.1.128, 1.1.1.264 | WP_089954342.1 | -
L-Idonate:NAD oxidoreductase | NAD + L-Idonate ⇌ NADH + H+ + 5-Dehydrogluconate | cytosol | 1.1.1.264, 1.1.1.366 | WP_089954342.1 | -

Genes: WP_089954338.1, WP_089954342.1